MetaCyc:gamma-glutamyl cycle (plant pathway) in Arabidopsis thaliana
Subsystem of Model Exported from COBRA Toolbox (emilpaulitz/PCM), a genome-scale metabolic model of Arabidopsis thaliana. It holds 3 reactions and 4 genes.

reaction | equation | compartment | EC | gene rule | PMID
R00899: L-cysteinylglycine dipeptidase | H2O, water + Cys-Gly => Glycine + Cysteine | chloroplast | 3.4.11.1, 3.4.11.2, 3.4.11.23, 3.4.13.- | AT4G30910 or LAP2 | -
R00497: gamma-L-glutamyl-L-cysteine:glycine ligase (ADP-forming) | Adenosine 5-triphosphate + Glycine + gamma-L-Glutamyl-L-cysteine => Adenosine 5-diphosphate + Orthophosphate + Glutathione + 2 H+, proton | chloroplast | 6.3.2.3 | GSH2 | -
R00894: L-glutamate:L-cysteine gamma-ligase (ADP-forming) | Adenosine 5-triphosphate + Glutamate + Cysteine => Adenosine 5-diphosphate + Orthophosphate + gamma-L-Glutamyl-L-cysteine | chloroplast | 6.3.2.2 | lcl_NC_033800.1_prot_XP_020276554.1_779 | -

Genes: lcl_NC_033800.1_prot_XP_020276554.1_779, GSH2, AT4G30910, LAP2